A KEGG organism pathway
Organism: Paraburkholderia acidiphila (Prokaryotes > Bacteria > Betaproteobacteria > Paraburkholderia) (part 2 of 3)
Projected from a reference pathway through KEGG orthologs, so not all of it need apply to this organism.

Reaction sequence 17 (genes listed for only part of it)
1) D-Glyceraldehyde 3-phosphate + Pyruvate <=> 1-Deoxy-D-xylulose 5-phosphate. Pyruvate + D-Glyceraldehyde 3-phosphate <=> 1-Deoxy-D-xylulose 5-phosphate + CO2 (R05636, EC 2.2.1.7). Catalysed by 1-deoxy-D-xylulose-5-phosphate synthase: FAZ97_21955.
2) 1-Deoxy-D-xylulose 5-phosphate <=> 2-C-Methyl-D-erythritol 4-phosphate. 2-C-Methyl-D-erythritol 4-phosphate + NADP+ <=> 1-Deoxy-D-xylulose 5-phosphate + NADPH + H+ (R05688, EC 1.1.1.267). Catalysed by 1-deoxy-D-xylulose-5-phosphate reductoisomerase: FAZ97_06330.
3) 2-C-Methyl-D-erythritol 4-phosphate <=> 4-(Cytidine 5'-diphospho)-2-C-methyl-D-erythritol. 2-C-Methyl-D-erythritol 4-phosphate + CTP <=> 4-(Cytidine 5'-diphospho)-2-C-methyl-D-erythritol + Diphosphate (R05633, EC 2.7.7.60). Catalysed by 2-C-methyl-D-erythritol 4-phosphate cytidylyltransferase: FAZ97_07325.
4) 4-(Cytidine 5'-diphospho)-2-C-methyl-D-erythritol <=> 2-Phospho-4-(cytidine 5'-diphospho)-2-C-methyl-D-erythritol. 4-(Cytidine 5'-diphospho)-2-C-methyl-D-erythritol + ATP <=> 2-Phospho-4-(cytidine 5'-diphospho)-2-C-methyl-D-erythritol + ADP (R05634, EC 2.7.1.148). Catalysed by 4-diphosphocytidyl-2-C-methyl-D-erythritol kinase: ispE (FAZ97_01490).
5) 2-Phospho-4-(cytidine 5'-diphospho)-2-C-methyl-D-erythritol <=> 2-C-Methyl-D-erythritol 2,4-cyclodiphosphate. 2-Phospho-4-(cytidine 5'-diphospho)-2-C-methyl-D-erythritol <=> 2-C-Methyl-D-erythritol 2,4-cyclodiphosphate + CMP (R05637, EC 4.6.1.12). Catalysed by 2-C-methyl-D-erythritol 2,4-cyclodiphosphate synthase: FAZ97_07320.
6) 2-C-Methyl-D-erythritol 2,4-cyclodiphosphate <=> 1-Hydroxy-2-methyl-2-butenyl 4-diphosphate. 2-C-Methyl-D-erythritol 2,4-cyclodiphosphate + 2 Reduced ferredoxin <=> 1-Hydroxy-2-methyl-2-butenyl 4-diphosphate + H2O + 2 Oxidized ferredoxin (R08689, EC 1.17.7.1). Catalysed by (E)-4-hydroxy-3-methylbut-2-enyl-diphosphate synthase: ispG (FAZ97_05855). Alternatively: 1-Hydroxy-2-methyl-2-butenyl 4-diphosphate + H2O + Oxidized flavodoxin <=> 2-C-Methyl-D-erythritol 2,4-cyclodiphosphate + Reduced flavodoxin (R10859, EC 1.17.7.3). Catalysed by (E)-4-hydroxy-3-methylbut-2-enyl-diphosphate synthase: ispG.
7) 1-Hydroxy-2-methyl-2-butenyl 4-diphosphate <=> Isopentenyl diphosphate. 1-Hydroxy-2-methyl-2-butenyl 4-diphosphate + 2 Reduced ferredoxin + 2 H+ <=> Isopentenyl diphosphate + 2 Oxidized ferredoxin + H2O (R05884, EC 1.17.7.4). Catalysed by 4-hydroxy-3-methylbut-2-en-1-yl diphosphate reductase: ispH (FAZ97_10960), ispH (FAZ97_23640).
8) Isopentenyl diphosphate <=> Dimethylallyl diphosphate. Reaction R01123. No gene is listed for this step.

Reaction sequence 18 (genes listed for only part of it)
1) L-Aspartate <=> 4-Phospho-L-aspartate. Reaction R00480 (FAZ97_06030), as in step 1 of reaction sequence 9.
2) 4-Phospho-L-aspartate <=> L-Aspartate 4-semialdehyde. Reaction R02291 (asd), as in step 2 of reaction sequence 9.
3) L-Aspartate 4-semialdehyde <=> (2S,4S)-4-Hydroxy-2,3,4,5-tetrahydrodipicolinate. L-Aspartate 4-semialdehyde + Pyruvate <=> (2S,4S)-4-Hydroxy-2,3,4,5-tetrahydrodipicolinate + H2O (R10147, EC 4.3.3.7). Catalysed by 4-hydroxy-tetrahydrodipicolinate synthase: FAZ97_05820, dapA (FAZ97_15290), dapA (FAZ97_27545), FAZ97_29990, FAZ97_30960.
4) (2S,4S)-4-Hydroxy-2,3,4,5-tetrahydrodipicolinate <=> 2,3,4,5-Tetrahydrodipicolinate. 2,3,4,5-Tetrahydrodipicolinate + NAD+ + H2O <=> (2S,4S)-4-Hydroxy-2,3,4,5-tetrahydrodipicolinate + NADH + H+ (R04198, EC 1.17.1.8). Catalysed by 4-hydroxy-tetrahydrodipicolinate reductase: dapB (FAZ97_01930). Alternatively: 2,3,4,5-Tetrahydrodipicolinate + NADP+ + H2O <=> (2S,4S)-4-Hydroxy-2,3,4,5-tetrahydrodipicolinate + NADPH + H+ (R04199, EC 1.17.1.8). Catalysed by 4-hydroxy-tetrahydrodipicolinate reductase: dapB.
5) 2,3,4,5-Tetrahydrodipicolinate <=> LL-2,6-Diaminoheptanedioate. Reaction R07613. No gene is listed for this step.
6) LL-2,6-Diaminoheptanedioate <=> meso-2,6-Diaminoheptanedioate (R02735, EC 5.1.1.7). Catalysed by diaminopimelate epimerase: dapF (FAZ97_00365).
7) meso-2,6-Diaminoheptanedioate <=> L-Lysine. meso-2,6-Diaminoheptanedioate <=> L-Lysine + CO2 (R00451, EC 4.1.1.20). Catalysed by diaminopimelate decarboxylase: lysA (FAZ97_12980).

Reaction sequence 19 (genes listed for only part of it)
1) Ammonia <=> L-Glutamine. ATP + L-Glutamate + Ammonia <=> ADP + Orthophosphate + L-Glutamine (R00253, EC 6.3.1.2). Catalysed by glutamine synthetase: glnA (FAZ97_05515), FAZ97_23795.
2) L-Glutamine <=> Carbamoyl phosphate. 2 ATP + L-Glutamine + HCO3- + H2O <=> 2 ADP + Orthophosphate + L-Glutamate + Carbamoyl phosphate (R00575, EC 6.3.5.5). Catalysed by carbamoyl-phosphate synthase large subunit: carB (FAZ97_09495); carbamoyl-phosphate synthase small subunit: carA (FAZ97_09500).
3) Carbamoyl phosphate <=> L-Citrulline. Carbamoyl phosphate + L-Ornithine <=> Orthophosphate + L-Citrulline (R01398, EC 2.1.3.3). Catalysed by ornithine carbamoyltransferase: argF (FAZ97_11255).
4) L-Citrulline <=> N-(L-Arginino)succinate. ATP + L-Citrulline + L-Aspartate <=> AMP + Diphosphate + N-(L-Arginino)succinate (R01954, EC 6.3.4.5). Catalysed by argininosuccinate synthase: argG (FAZ97_24975).
5) N-(L-Arginino)succinate <=> L-Arginine. N-(L-Arginino)succinate <=> Fumarate + L-Arginine (R01086, EC 4.3.2.1). Catalysed by argininosuccinate lyase: argH (FAZ97_03780).
6) L-Arginine <=> CO2 + Ammonia. Reaction R13308. No gene is listed for this step.

Reaction sequence 20 (genes listed for only part of it)
1) Dimethylallyl diphosphate + Isopentenyl diphosphate <=> Geranyl diphosphate. Dimethylallyl diphosphate + Isopentenyl diphosphate <=> Diphosphate + Geranyl diphosphate (R01658, EC 2.5.1.1). Catalysed by farnesyl diphosphate synthase: FAZ97_21960.
2) Geranyl diphosphate + Isopentenyl diphosphate <=> trans,trans-Farnesyl diphosphate. Geranyl diphosphate + Isopentenyl diphosphate <=> Diphosphate + trans,trans-Farnesyl diphosphate (R02003, EC 2.5.1.10). Catalysed by farnesyl diphosphate synthase: FAZ97_21960.
3) trans,trans-Farnesyl diphosphate + Isopentenyl diphosphate <=> Geranylgeranyl diphosphate. Reaction R02061. No gene is listed for this step.

Further reactions
trans,trans-Farnesyl diphosphate <=> Presqualene diphosphate. 2 trans,trans-Farnesyl diphosphate <=> Diphosphate + Presqualene diphosphate (R00702, EC 2.5.1.21). Catalysed by farnesyl-diphosphate farnesyltransferase: FAZ97_17710.
Presqualene diphosphate <=> Squalene. Presqualene diphosphate + NADPH + H+ <=> Diphosphate + Squalene + NADP+ (R02872, EC 2.5.1.21). Catalysed by farnesyl-diphosphate farnesyltransferase: FAZ97_17710.
3-Oxo-OPC8-CoA <=> OPC6-CoA. OPC6-CoA + Acetyl-CoA <=> CoA + 3-Oxo-OPC8-CoA (R07891, EC 2.3.1.16). Catalysed by acetyl-CoA acyltransferase: FAZ97_07135, FAZ97_12005, FAZ97_15645, FAZ97_33285.
3-Oxo-OPC6-CoA <=> OPC4-CoA. OPC4-CoA + Acetyl-CoA <=> CoA + 3-Oxo-OPC6-CoA (R07895, EC 2.3.1.16). Catalysed by acetyl-CoA acyltransferase: FAZ97_07135, FAZ97_12005, FAZ97_15645, FAZ97_33285.
3-Oxo-OPC4-CoA <=> (+)-7-Isojasmonic acid CoA. (+)-7-Isojasmonic acid CoA + Acetyl-CoA <=> CoA + 3-Oxo-OPC4-CoA (R07899, EC 2.3.1.16). Catalysed by acetyl-CoA acyltransferase: FAZ97_07135, FAZ97_12005, FAZ97_15645, FAZ97_33285.
Geranylgeranyl diphosphate <=> Prephytoene diphosphate. 2 Geranylgeranyl diphosphate <=> Diphosphate + Prephytoene diphosphate (R02065, EC 2.5.1.32). Catalysed by 15-cis-phytoene synthase: FAZ97_07280.
Prephytoene diphosphate <=> 15-cis-Phytoene. Prephytoene diphosphate <=> Diphosphate + 15-cis-Phytoene (R04218, EC 2.5.1.32). Catalysed by 15-cis-phytoene synthase: FAZ97_07280.
Acetyl-CoA <=> Acetoacetyl-CoA. 2 Acetyl-CoA <=> CoA + Acetoacetyl-CoA (R00238, EC 2.3.1.16, 2.3.1.9). Catalysed by acetyl-CoA C-acetyltransferase: FAZ97_07410, FAZ97_07440, FAZ97_08845, FAZ97_10670, FAZ97_19635, FAZ97_23090, FAZ97_26520, FAZ97_26640; acetyl-CoA acyltransferase: FAZ97_07135, FAZ97_12005, FAZ97_15645, FAZ97_33285.
trans-Anhydromevalonate 5-phosphate <=> Isopentenyl phosphate. trans-Anhydromevalonate 5-phosphate <=> Isopentenyl phosphate + CO2 (R12895, EC 4.1.1.126). Catalysed by flavin prenyltransferase: FAZ97_12625.
Demethylmenaquinol <=> Menaquinol. Demethylmenaquinol + S-Adenosyl-L-methionine <=> Menaquinol + S-Adenosyl-L-homocysteine (R09736, EC 2.1.1.163). Catalysed by demethylmenaquinone methyltransferase / 2-methoxy-6-polyprenyl-1,4-benzoquinol methylase: ubiE.
D-Fructose 6-phosphate <=> D-Mannose 6-phosphate. D-Mannose 6-phosphate <=> D-Fructose 6-phosphate (R00772, EC 5.3.1.8). Catalysed by mannose-1-phosphate guanylyltransferase / mannose-6-phosphate isomerase: FAZ97_02380, FAZ97_03235, FAZ97_08020, FAZ97_20815.
D-Mannose 6-phosphate <=> D-Mannose 1-phosphate (R01818, EC 5.4.2.8). Catalysed by phosphomannomutase / phosphoglucomutase: FAZ97_03390.
D-Mannose 1-phosphate <=> GDP-mannose. GTP + D-Mannose 1-phosphate <=> Diphosphate + GDP-mannose (R00885, EC 2.7.7.13). Catalysed by mannose-1-phosphate guanylyltransferase / mannose-6-phosphate isomerase: FAZ97_02380, FAZ97_03235, FAZ97_08020, FAZ97_20815.
L-Galactose <=> L-Galactono-1,4-lactone. L-Galactose + NAD+ <=> L-Galactono-1,4-lactone + NADH + H+ (R07675, EC 1.1.1.122). Catalysed by D-threo-aldose 1-dehydrogenase: FAZ97_22545, FAZ97_29940.
Uroporphyrinogen III <=> Precorrin 2. 2 S-Adenosyl-L-methionine + Uroporphyrinogen III <=> 2 S-Adenosyl-L-homocysteine + Precorrin 2 (R03194, EC 2.1.1.107). Catalysed by uroporphyrin-III C-methyltransferase: cobA (FAZ97_03570), cobA (FAZ97_33000); uroporphyrinogen III methyltransferase / synthase: hemDX.
Anthranilate <=> Anthraniloyl-CoA. ATP + Anthranilate + CoA <=> AMP + Diphosphate + Anthraniloyl-CoA (R00982, EC 6.2.1.32). Catalysed by 2-aminobenzoate-CoA ligase: FAZ97_19915.
Anthraniloyl-CoA <=> 2-Methylquinolin-4-ol. Anthraniloyl-CoA + 2 Malonyl-CoA <=> 2-Methylquinolin-4-ol + 3 CO2 + 3 CoA (R12049, EC 2.3.1.-). Catalysed by acyl carrier protein: acpP (FAZ97_09775), FAZ97_18875, FAZ97_18880, FAZ97_33825.
Indoleglycerol phosphate <=> Indole. Indoleglycerol phosphate <=> Indole + D-Glyceraldehyde 3-phosphate (R02340, EC 4.2.1.20). Catalysed by tryptophan synthase alpha chain: FAZ97_22235; tryptophan synthase beta chain: trpB.
L-Methionine <=> S-Adenosyl-L-methionine. Orthophosphate + Diphosphate + S-Adenosyl-L-methionine <=> ATP + L-Methionine + H2O (R00177, EC 2.5.1.6). Catalysed by S-adenosylmethionine synthetase: FAZ97_00375.
Phosphoenolpyruvate <=> 3-Phosphonopyruvate (R00661, EC 5.4.2.9). Catalysed by phosphoenolpyruvate phosphomutase: aepX (FAZ97_15190).
3-Phosphonopyruvate <=> Phosphonoacetaldehyde. 3-Phosphonopyruvate <=> Phosphonoacetaldehyde + CO2 (R04053, EC 4.1.1.82). Catalysed by phosphonopyruvate decarboxylase: aepY (FAZ97_15195).
L-Serine <=> O-Acetyl-L-serine. L-Serine + Acetyl-CoA <=> O-Acetyl-L-serine + CoA (R00586, EC 2.3.1.30). Catalysed by serine O-acetyltransferase: cysE (FAZ97_05985), FAZ97_11880, FAZ97_17950.
(S)-beta-Tyrosyl-[pcp] <=> (S)-3-Chloro-beta-tyrosyl-[pcp]. (S)-beta-Tyrosyl-[pcp] + FADH2 + Cl- + Oxygen + H+ <=> (S)-3-Chloro-beta-tyrosyl-[pcp] + FAD + 2 H2O (R11368, EC 1.14.19.-). Catalysed by flavin reductase: FAZ97_03100.
Prephenate <=> L-Arogenate. Oxaloacetate + L-Arogenate <=> L-Aspartate + Prephenate (R01731, EC 2.6.1.57). Catalysed by aromatic-amino-acid transaminase: FAZ97_06460, FAZ97_09110.
(R)-2-Aza-beta-tyrosyl-[pcp] <=> (R)-2-Aza-3-chloro-beta-tyrosyl-[pcp]. (R)-2-Aza-beta-tyrosyl-[pcp] + FADH2 + Cl- + Oxygen + H+ <=> (R)-2-Aza-3-chloro-beta-tyrosyl-[pcp] + FAD + 2 H2O (R11393, EC 1.14.19.-). Catalysed by flavin reductase: FAZ97_03100.
L-Arogenate <=> L-Phenylalanine. L-Arogenate <=> L-Phenylalanine + H2O + CO2 (R00691, EC 4.2.1.51, 4.2.1.91). Catalysed by cyclohexadienyl dehydratase: FAZ97_14065; chorismate mutase / prephenate dehydratase: pheA.
3-Dehydroshikimate <=> 3,4-Dihydroxybenzoate. 3-Dehydroshikimate <=> 3,4-Dihydroxybenzoate + H2O (R01627, EC 4.2.1.118). Catalysed by 3-dehydroshikimate dehydratase: FAZ97_31935.
Cadaverine => N-Hydroxycadaverine. Cadaverine + FADH2 + Oxygen <=> N-Hydroxycadaverine + FAD + H2O (R13598, EC 1.14.13.-). Catalysed by putrescine/cadaverine/1,3-diaminopropane N-hydroxylase: FAZ97_30910.
L-Glutamate + L-Cysteine => gamma-L-Glutamyl-L-cysteine. ATP + L-Glutamate + L-Cysteine <=> ADP + Orthophosphate + gamma-L-Glutamyl-L-cysteine (R00894, EC 6.3.2.2). Catalysed by glutamate---cysteine ligase: gshA (FAZ97_01220), FAZ97_14385.
L-Histidine => Hercynine. L-Histidine + 3 S-Adenosyl-L-methionine + H+ <=> Hercynine + 3 S-Adenosyl-L-homocysteine (R01169, EC 2.1.1.44). Catalysed by L-histidine Nalpha-methyltransferase: egtD (FAZ97_23670).
trans,trans-Farnesyl diphosphate <=> di-trans,poly-cis-Undecaprenyl diphosphate. trans,trans-Farnesyl diphosphate + 8 Isopentenyl diphosphate <=> di-trans,poly-cis-Undecaprenyl diphosphate + 8 Diphosphate (R06447, EC 2.5.1.31). Catalysed by undecaprenyl diphosphate synthase: FAZ97_06320.
trans,trans-Farnesyl diphosphate <=> all-trans-Octaprenyl diphosphate. trans,trans-Farnesyl diphosphate + 5 Isopentenyl diphosphate <=> all-trans-Octaprenyl diphosphate + 5 Diphosphate (R09248, EC 2.5.1.90). Catalysed by octaprenyl-diphosphate synthase: FAZ97_12265.
S-Farnesyl protein <=> Protein C-terminal S-farnesyl-L-cysteine. S-Farnesyl protein + H2O <=> Protein C-terminal S-farnesyl-L-cysteine + Peptide (R09845, EC 3.4.24.84). Catalysed by STE24 endopeptidase: FAZ97_10080.
Acyl-carrier protein + Malonyl-CoA <=> Malonyl-[acyl-carrier protein]. Malonyl-CoA + Acyl-carrier protein <=> CoA + Malonyl-[acyl-carrier protein] (R01626, EC 2.3.1.39). Catalysed by [acyl-carrier-protein] S-malonyltransferase: fabD (FAZ97_09785).
Acetyl-CoA <=> Malonyl-CoA. ATP + Acetyl-CoA + HCO3- <=> ADP + Orthophosphate + Malonyl-CoA (R00742, EC 6.4.1.2). Catalysed by acetyl-CoA carboxylase, biotin carboxylase subunit: accC (FAZ97_12150); acetyl-CoA carboxylase carboxyl transferase subunit alpha: FAZ97_06020; acetyl-CoA carboxylase carboxyl transferase subunit beta: FAZ97_22230; acetyl-CoA carboxylase biotin carboxyl carrier protein: FAZ97_12145.
Acetaldehyde <=> Acetate. Acetaldehyde + NAD+ + H2O <=> Acetate + NADH + H+ (R00710, EC 1.2.1.3). Catalysed by aldehyde dehydrogenase (NAD+): FAZ97_03825, FAZ97_06575, FAZ97_09545, FAZ97_24735, FAZ97_24910, FAZ97_25175.
Acetate <=> Acetyl-CoA. ATP + Acetate + CoA <=> AMP + Diphosphate + Acetyl-CoA (R00235, EC 6.2.1.1). Catalysed by acetyl-CoA synthetase: acs (FAZ97_09005), FAZ97_14930.
Propanoyl-CoA + Acetyl-CoA <=> 2-Methylacetoacetyl-CoA. Propanoyl-CoA + Acetyl-CoA <=> CoA + 2-Methylacetoacetyl-CoA (R00927, EC 2.3.1.16). Catalysed by acetyl-CoA acyltransferase: FAZ97_07135, FAZ97_12005, FAZ97_15645, FAZ97_33285.
cis-beta-D-Glucosyl-2-hydroxycinnamate <=> cis-2-Hydroxycinnamate. cis-beta-D-Glucosyl-2-hydroxycinnamate + H2O <=> cis-2-Hydroxycinnamate + D-Glucose (R04998, EC 3.2.1.21). Catalysed by beta-glucosidase: FAZ97_27690, FAZ97_31055; beta-glucosidase: FAZ97_06845, FAZ97_29090.
Acetaldehyde <=> Acetate. Acetaldehyde + NADP+ + H2O <=> Acetate + NADPH + H+ (R00711, EC 1.2.1.-). Catalysed by aldehyde dehydrogenase: FAZ97_00080.
Malonyl-CoA <=> Dodecanoyl-[acyl-carrier protein]. Malonyl-CoA + Acetyl-CoA <=> Dodecanoyl-[acyl-carrier protein] (R11671). Catalysed by 3-oxoacyl-[acyl-carrier protein] reductase: FAZ97_03820, FAZ97_04365, FAZ97_08955, FAZ97_09595, fabG (FAZ97_09780), fabG (FAZ97_18930), FAZ97_21255, FAZ97_26090, FAZ97_27475, FAZ97_28130, FAZ97_29490, FAZ97_29615, FAZ97_29785, FAZ97_29915, fabG (FAZ97_33820); enoyl-[acyl-carrier protein] reductase I: fabI (FAZ97_00955), fabI (FAZ97_06045); [acyl-carrier-protein] S-malonyltransferase: fabD.
4-Hydroxybenzoyl-CoA <=> 4-Hydroxybenzoate. 4-Hydroxybenzoyl-CoA + H2O <=> 4-Hydroxybenzoate + CoA (R01301, EC 3.1.2.23). Catalysed by 4-hydroxybenzoyl-CoA thioesterase: FAZ97_19945.
L-Aspartate <=> Oxaloacetate. L-Aspartate + 2-Oxoglutarate <=> Oxaloacetate + L-Glutamate (R00355, EC 2.6.1.1). Catalysed by aspartate aminotransferase: FAZ97_16750.
Phosphoenolpyruvate + Glycerone <=> Pyruvate + Glycerone phosphate (R01012, EC 2.7.1.121). Catalysed by phosphoenolpyruvate---glycerone phosphotransferase subunit DhaK: dhaK (FAZ97_19670).
Pyruvate <=> Phosphoenolpyruvate. ATP + Pyruvate + H2O <=> AMP + Phosphoenolpyruvate + Orthophosphate (R00199, EC 2.7.9.2). Catalysed by pyruvate, water dikinase: ppsA (FAZ97_06385).
Pyruvate <=> Phosphoenolpyruvate. ATP + Pyruvate <=> ADP + Phosphoenolpyruvate (R00200, EC 2.7.1.40). Catalysed by pyruvate kinase: pyk (FAZ97_11595).
Pyruvate <=> Acetyl-CoA. Pyruvate + CoA + NAD+ <=> Acetyl-CoA + CO2 + NADH + H+ (R00209, EC 1.2.1.104). Catalysed by pyruvate dehydrogenase E1 component: aceE (FAZ97_05600); dihydrolipoyl dehydrogenase: lpdA, FAZ97_26180; pyruvate dehydrogenase E2 component (dihydrolipoyllysine-residue acetyltransferase): aceF (FAZ97_05605), FAZ97_07585.
Oxaloacetate <=> Phosphoenolpyruvate. GTP + Oxaloacetate <=> GDP + Phosphoenolpyruvate + CO2 (R00431, EC 4.1.1.32). Catalysed by phosphoenolpyruvate carboxykinase (GTP): FAZ97_00120.
Oxaloacetate <=> Phosphoenolpyruvate. ITP + Oxaloacetate <=> IDP + Phosphoenolpyruvate + CO2 (R00726, EC 4.1.1.32). Catalysed by phosphoenolpyruvate carboxykinase (GTP): FAZ97_00120.
4-Coumarate <=> 4-Hydroxystyrene. 4-Coumarate <=> 4-Hydroxystyrene + CO2 (R02952, EC 4.1.1.102). Catalysed by flavin prenyltransferase: FAZ97_12625.
Feruloyl-CoA <=> 4-Hydroxy-3-methoxyphenyl-beta-hydroxypropanoyl-CoA. Feruloyl-CoA + H2O <=> 4-Hydroxy-3-methoxyphenyl-beta-hydroxypropanoyl-CoA (R05772, EC 4.1.2.61). Catalysed by feruloyl-CoA hydratase/lyase: FAZ97_28995.
4-Hydroxy-3-methoxyphenyl-beta-hydroxypropanoyl-CoA <=> 4-Hydroxy-3-methoxy-benzaldehyde. 4-Hydroxy-3-methoxyphenyl-beta-hydroxypropanoyl-CoA <=> 4-Hydroxy-3-methoxy-benzaldehyde + Acetyl-CoA (R05773, EC 4.1.2.61). Catalysed by feruloyl-CoA hydratase/lyase: FAZ97_28995.
Sinapyl alcohol <=> Syringyl lignin (R03919, EC 1.11.1.21). Catalysed by catalase-peroxidase: katG (FAZ97_33075).
Dopamine <=> 3,4-Dihydroxyphenylacetaldehyde. Dopamine + H2O + Oxygen <=> 3,4-Dihydroxyphenylacetaldehyde + Ammonia + Hydrogen peroxide (R04300, EC 1.4.3.21). Catalysed by primary-amine oxidase: FAZ97_08940.
L-Tyrosine <=> 3-(4-Hydroxyphenyl)pyruvate. L-Tyrosine + 2-Oxoglutarate <=> 3-(4-Hydroxyphenyl)pyruvate + L-Glutamate (R00734, EC 2.6.1.1, 2.6.1.57, 2.6.1.9). Catalysed by aspartate aminotransferase: FAZ97_16750; histidinol-phosphate aminotransferase: FAZ97_01465, FAZ97_10260, FAZ97_12790; aromatic-amino-acid transaminase: FAZ97_06460, FAZ97_09110.
Coniferyl alcohol <=> Guaiacyl lignin (R02596, EC 1.11.1.21). Catalysed by catalase-peroxidase: katG.
4-Coumaryl alcohol <=> p-Hydroxyphenyl lignin (R04007, EC 1.11.1.21). Catalysed by catalase-peroxidase: katG.
Dimethylallyl diphosphate <=> tRNA containing 6-isopentenyladenosine. Dimethylallyl diphosphate + tRNA adenine <=> Diphosphate + tRNA containing 6-isopentenyladenosine (R01122, EC 2.5.1.75). Catalysed by tRNA dimethylallyltransferase: miaA (FAZ97_11420).
Dimethylallyl diphosphate <=> 1-Hydroxy-2-methyl-2-butenyl 4-diphosphate. Dimethylallyl diphosphate + 2 Oxidized ferredoxin + H2O <=> 1-Hydroxy-2-methyl-2-butenyl 4-diphosphate + 2 Reduced ferredoxin + 2 H+ (R08210, EC 1.17.7.4). Catalysed by 4-hydroxy-3-methylbut-2-en-1-yl diphosphate reductase: ispH.
Menaquinone <=> Menaquinol. Menaquinone + H+ + NADH <=> Menaquinol + NAD+ (R02964, EC 1.6.5.2). Catalysed by NAD(P)H dehydrogenase (quinone): FAZ97_26585, FAZ97_33055; NAD(P)H dehydrogenase (quinone): wrbA (FAZ97_05110), FAZ97_13385, wrbA (FAZ97_21805).
Phylloquinol <=> Phylloquinone. Phylloquinone + NADH + H+ <=> Phylloquinol + NAD+ (R03816, EC 1.6.5.2). Catalysed by NAD(P)H dehydrogenase (quinone): FAZ97_26585, FAZ97_33055; NAD(P)H dehydrogenase (quinone): wrbA, FAZ97_13385.
Diacetyl <=> (S)-Acetoin. Diacetyl + NADH + H+ <=> (S)-Acetoin + NAD+ (R09078, EC 1.1.1.304). Catalysed by meso-butanediol dehydrogenase / (S,S)-butanediol dehydrogenase / diacetyl reductase: FAZ97_07600.
L-Valine <=> 3-Methyl-2-oxobutanoic acid. L-Valine + Pyruvate <=> 3-Methyl-2-oxobutanoic acid + L-Alanine (R01215, EC 2.6.1.66). Catalysed by alanine-synthesizing transaminase: FAZ97_07665.
2-Oxoglutarate <=> Succinyl-CoA. 2-Oxoglutarate + CoA + NAD+ <=> Succinyl-CoA + CO2 + NADH + H+ (R08549, EC 1.2.1.105). Catalysed by 2-oxoglutarate dehydrogenase E1 component: FAZ97_08210; dihydrolipoyl dehydrogenase: lpdA, FAZ97_26180; 2-oxoglutarate dehydrogenase E2 component (dihydrolipoamide succinyltransferase): odhB (FAZ97_08205).
L-Glutamate <=> 2-Oxoglutarate. 2 L-Glutamate + NADP+ <=> L-Glutamine + 2-Oxoglutarate + NADPH + H+ (R00114, EC 1.4.1.13). Catalysed by glutamate synthase (NADPH) large chain: FAZ97_12905; glutamate synthase (NADPH) small chain: gltD (FAZ97_12900).
L-Glutamate <=> L-Glutamyl 5-phosphate. ATP + L-Glutamate <=> ADP + L-Glutamyl 5-phosphate (R00239, EC 2.7.2.11). Catalysed by glutamate 5-kinase: FAZ97_12245.
L-Glutamate <=> N-Acetyl-L-glutamate. Acetyl-CoA + L-Glutamate <=> CoA + N-Acetyl-L-glutamate (R00259, EC 2.3.1.1). Catalysed by glutamate N-acetyltransferase / amino-acid N-acetyltransferase: argJ (FAZ97_12320); amino-acid N-acetyltransferase: FAZ97_05480.
N-Acetyl-L-glutamate <=> N-Acetyl-L-glutamate 5-phosphate. ATP + N-Acetyl-L-glutamate <=> ADP + N-Acetyl-L-glutamate 5-phosphate (R02649, EC 2.7.2.8). Catalysed by acetylglutamate kinase: argB (FAZ97_00305).
Uroporphyrinogen I <=> Coproporphyrinogen I. Uroporphyrinogen I <=> Coproporphyrinogen I + 4 CO2 (R04972, EC 4.1.1.37). Catalysed by uroporphyrinogen decarboxylase: FAZ97_14060.
Protoporphyrin <=> Magnesium protoporphyrin. ATP + Protoporphyrin + Magnesium cation + H2O <=> ADP + Orthophosphate + Magnesium protoporphyrin + 2 H+ (R03877, EC 6.6.1.1). Catalysed by magnesium chelatase subunit I: FAZ97_16425.
Heme <=> Heme O. Heme + H2O + trans,trans-Farnesyl diphosphate <=> Heme O + Diphosphate (R07411, EC 2.5.1.141). Catalysed by heme o synthase: FAZ97_01355.
Heme O <=> Heme A. Heme O + H2O + 2 Acceptor <=> Heme A + 2 Reduced acceptor (R07412, EC 1.17.99.9). Catalysed by heme a synthase: FAZ97_01350.
Heme <=> Biliverdin-IX-delta. Heme + 3 Reduced acceptor + 3 Oxygen <=> Biliverdin-IX-delta + CO + Fe2+ + 3 Acceptor + 3 H2O (R11816, EC 1.14.99.58). Catalysed by heme oxygenase (biliverdin-IX-beta and delta-forming): FAZ97_00575.
3-Phospho-D-glycerate <=> 3-Phospho-D-glyceroyl phosphate. ATP + 3-Phospho-D-glycerate <=> ADP + 3-Phospho-D-glyceroyl phosphate (R01512, EC 2.7.2.3). Catalysed by phosphoglycerate kinase: pgk (FAZ97_11600).
3-Phospho-D-glycerate <=> 3-Phosphonooxypyruvate. 3-Phospho-D-glycerate + NAD+ <=> 3-Phosphonooxypyruvate + NADH + H+ (R01513, EC 1.1.1.95). Catalysed by D-3-phosphoglycerate dehydrogenase / 2-oxoglutarate reductase: FAZ97_00115.
L-Serine <=> Pyruvate. L-Serine <=> Pyruvate + Ammonia (R00220, EC 4.3.1.17, 4.3.1.19). Catalysed by L-serine dehydratase: FAZ97_14035, FAZ97_18725; threonine dehydratase: FAZ97_07340, ilvA (FAZ97_12090), ilvA (FAZ97_33470); L-serine/L-threonine ammonia-lyase: FAZ97_29320.
L-Serine <=> O-Phospho-L-serine. O-Phospho-L-serine + H2O <=> L-Serine + Orthophosphate (R00582, EC 3.1.3.3). Catalysed by phosphoserine phosphatase: serB (FAZ97_07395).
O-Phospho-L-serine <=> 3-Phosphonooxypyruvate. O-Phospho-L-serine + 2-Oxoglutarate <=> 3-Phosphonooxypyruvate + L-Glutamate (R04173, EC 2.6.1.52). Catalysed by phosphoserine aminotransferase: serC (FAZ97_10270).
L-Cystathionine <=> L-Homocysteine. L-Cystathionine + H2O <=> L-Homocysteine + Ammonia + Pyruvate (R01286, EC 4.4.1.13). Catalysed by cysteine-S-conjugate beta-lyase: FAZ97_07400.
L-Homocysteine <=> L-Methionine. 5-Methyltetrahydrofolate + L-Homocysteine <=> Tetrahydrofolate + L-Methionine (R00946, EC 2.1.1.13). Catalysed by 5-methyltetrahydrofolate--homocysteine methyltransferase: metH (FAZ97_01005), FAZ97_01010.
2-(2'-Methylthio)ethylmalic acid <=> 3-(2'-Methylthio)ethylmalic acid (R08620, EC 4.2.1.170). Catalysed by 3-isopropylmalate/(R)-2-methylmalate dehydratase large subunit: leuC, FAZ97_30250.
2-Oxo-5-methylthiopentanoic acid <=> Homomethionine. 2-Oxo-5-methylthiopentanoic acid + L-Amino acid <=> Homomethionine + 2-Oxo acid (R08622, EC 2.6.1.-). Catalysed by branched-chain amino acid aminotransferase: FAZ97_11605.
L-Homocysteine <=> L-Methionine. 5-Methyltetrahydropteroyltri-L-glutamate + L-Homocysteine <=> Tetrahydropteroyltri-L-glutamate + L-Methionine (R04405, EC 2.1.1.14). Catalysed by 5-methyltetrahydropteroyltriglutamate--homocysteine methyltransferase: metE (FAZ97_18690), FAZ97_29135.
D-Glycerate <=> 2-Phospho-D-glycerate. D-Glycerate + ATP <=> 2-Phospho-D-glycerate + ADP (R08572, EC 2.7.1.165). Catalysed by glycerate 2-kinase: FAZ97_07265.
2-Phospho-D-glycerate <=> Phosphoenolpyruvate. 2-Phospho-D-glycerate <=> Phosphoenolpyruvate + H2O (R00658, EC 4.2.1.11). Catalysed by enolase 1/2/3: FAZ97_05760.
2-Phospho-D-glycerate <=> 3-Phospho-D-glycerate (R01518, EC 5.4.2.11). Catalysed by 2,3-bisphosphoglycerate-dependent phosphoglycerate mutase: gpmA (FAZ97_01255); 2,3-bisphosphoglycerate-dependent phosphoglycerate mutase: FAZ97_02120.
Ammonia <=> L-Glutamine. L-Glutamine + H2O <=> L-Glutamate + Ammonia (R00256, EC 3.5.1.2, 6.3.5.5). Catalysed by glutaminase: FAZ97_20395; carbamoyl-phosphate synthase large subunit: carB; carbamoyl-phosphate synthase small subunit: carA.
L-Proline <=> (S)-1-Pyrroline-5-carboxylate. L-Proline + NAD+ <=> (S)-1-Pyrroline-5-carboxylate + NADH + H+ (R01248, EC 1.5.1.2). Catalysed by pyrroline-5-carboxylate reductase: FAZ97_02315.
L-Proline <=> (S)-1-Pyrroline-5-carboxylate. L-Proline + NADP+ <=> (S)-1-Pyrroline-5-carboxylate + NADPH + H+ (R01251, EC 1.5.1.2). Catalysed by pyrroline-5-carboxylate reductase: FAZ97_02315.
L-Proline <=> (S)-1-Pyrroline-5-carboxylate. L-Proline + Quinone <=> (S)-1-Pyrroline-5-carboxylate + Hydroquinone (R01253, EC 1.5.5.2). Catalysed by RHH-type transcriptional regulator, proline utilization regulon repressor / proline dehydrogenase / delta 1-pyrroline-5-carboxylate dehydrogenase: putA (FAZ97_14050).
ATP + Glycerol <=> ADP + sn-Glycerol 3-phosphate (R00847, EC 2.7.1.30). Catalysed by glycerol kinase: FAZ97_16670, glpK (FAZ97_21185).
Links 1-Acylglycerol and Glycerol. 1-Acylglycerol + H2O <=> Glycerol + Fatty acid (R01351, EC 3.1.1.23). Catalysed by acylglycerol lipase: FAZ97_10180.
Links D-Glyceraldehyde and D-Glycerate. D-Glyceraldehyde + NAD+ + H2O <=> D-Glycerate + NADH + H+ (R01752, EC 1.2.1.3). Catalysed by aldehyde dehydrogenase (NAD+): FAZ97_03825, FAZ97_06575, FAZ97_09545, FAZ97_24735, FAZ97_24910, FAZ97_25175.
Phosphatidate <=> CDP-diacylglycerol. CDP-diacylglycerol + H2O <=> CMP + Phosphatidate (R01797, EC 3.6.1.26). Catalysed by CDP-diacylglycerol pyrophosphatase: FAZ97_14785.
CDP-diacylglycerol <=> Phosphatidylserine. CDP-diacylglycerol + L-Serine <=> CMP + Phosphatidylserine (R01800, EC 2.7.8.8). Catalysed by CDP-diacylglycerol---serine O-phosphatidyltransferase: pssA (FAZ97_04515).
Phosphatidylserine <=> Phosphatidylethanolamine. Phosphatidylserine <=> Phosphatidylethanolamine + CO2 (R02055, EC 4.1.1.65). Catalysed by phosphatidylserine decarboxylase: FAZ97_04510.
Phosphatidate <=> CDP-diacylglycerol. CTP + Phosphatidate <=> Diphosphate + CDP-diacylglycerol (R01799, EC 2.7.7.41). Catalysed by phosphatidate cytidylyltransferase: FAZ97_06325.
Phosphatidate <=> 1-Acyl-sn-glycerol 3-phosphate. Phosphatidate + CoA <=> 1-Acyl-sn-glycerol 3-phosphate + Acyl-CoA (R02241, EC 2.3.1.51). Catalysed by 1-acyl-sn-glycerol-3-phosphate acyltransferase: FAZ97_03180, FAZ97_11870.
Phosphatidylcholine <=> 1,2-Diacyl-sn-glycerol. Phosphatidylcholine + H2O <=> 1,2-Diacyl-sn-glycerol + Choline phosphate (R01312, EC 3.1.4.3). Catalysed by phospholipase C: FAZ97_18575, FAZ97_20575, FAZ97_21090, FAZ97_29485, FAZ97_30795, FAZ97_32970.
1,2-Diacyl-sn-glycerol <=> Phosphatidate. ATP + 1,2-Diacyl-sn-glycerol <=> ADP + Phosphatidate (R02240, EC 2.7.1.107). Catalysed by diacylglycerol kinase (ATP): FAZ97_04460.

This pathway is Biosynthesis of secondary metabolites - Paraburkholderia acidiphila.
KEGG pathway pacp01110
